# Biosynthesis of cofactors - Leptospira gorisiae
KEGG pathway lgor01240
Organism: Leptospira gorisiae (Prokaryotes > Bacteria > Spirochaetota > Leptospira)
Genes are placed on KEGG's reference pathway by orthology. The organism may not use every step.
Only part of this genome's gene assignments is listed here.
Class: Pathway map

NAD biosynthesis, aspartate => quinolinate => NAD (module M00115, complete in this genome)
Step 1: L-Aspartate => Iminoaspartate. L-Aspartate + Oxygen <=> Iminoaspartate + Hydrogen peroxide (R00481, EC 1.4.3.16). Catalysed by L-aspartate oxidase: nadB (AB3N59_07055).
Step 2: Iminoaspartate => Quinolinate. Quinolinate + 2 H2O + Orthophosphate <=> Iminoaspartate + Glycerone phosphate (R04292, EC 2.5.1.72). Catalysed by quinolinate synthase: nadA (AB3N59_15640).
Step 3: Quinolinate => Nicotinate D-ribonucleotide. Nicotinate D-ribonucleotide + Diphosphate + CO2 <=> Quinolinate + 5-Phospho-alpha-D-ribose 1-diphosphate (R03348, EC 2.4.2.19). Catalysed by nicotinate-nucleotide pyrophosphorylase (carboxylating): nadC (AB3N59_06065).
Step 4: Nicotinate D-ribonucleotide => Deamino-NAD+. ATP + Nicotinate D-ribonucleotide <=> Diphosphate + Deamino-NAD+ (R03005, EC 2.7.7.18). Catalysed by nicotinate-nucleotide adenylyltransferase: nadD (AB3N59_13890).
Step 5: Deamino-NAD+ => NAD+. ATP + Deamino-NAD+ + L-Glutamine + H2O <=> AMP + Diphosphate + NAD+ + L-Glutamate (R00257, EC 6.3.5.1). Catalysed by NAD+ synthase (glutamine-hydrolysing): nadE (AB3N59_12085).

Lipoic acid biosynthesis, plants and bacteria, octanoyl-ACP => dihydrolipoyl-E2/H (module M00881, complete in this genome)
Step 1: Octanoyl-[acp] => [Lipoyl-carrier protein E2]-N6-octanoyl-L-lysine. Octanoyl-[acp] + Lipoyl-carrier protein E2 <=> [Lipoyl-carrier protein E2]-N6-octanoyl-L-lysine + Acyl-carrier protein (R12427, EC 2.3.1.181). Catalysed by lipoyl(octanoyl) transferase: lipB (AB3N59_07685).
Step 2: [Lipoyl-carrier protein E2]-N6-octanoyl-L-lysine => Enzyme N6-(dihydrolipoyl)lysine. [Lipoyl-carrier protein E2]-N6-octanoyl-L-lysine + [Fe-S] cluster scaffold protein carrying a [4Fe-4S]2+ cluster + 2 S-Adenosyl-L-methionine + 2 Reduced [2Fe-2S] ferredoxin + 8 H+ <=> Enzyme N6-(dihydrolipoyl)lysine + [Fe-S] cluster scaffold protein + 2 Hydrogen sulfide + 4 Fe2+ + 2 L-Methionine + 2 5'-Deoxyadenosine + 2 Oxidized [2Fe-2S] ferredoxin (R12423, EC 2.8.1.8). Catalysed by lipoyl synthase: lipA (AB3N59_10045).
Step 3: From the substrate of step 1: Octanoyl-[acp] => [Glycine cleavage system H]-N6-octanoyl-L-lysine. Octanoyl-[acp] + Glycine cleavage system H <=> [Glycine cleavage system H]-N6-octanoyl-L-lysine + Acyl-carrier protein (R12428, EC 2.3.1.181). Catalysed by lipoyl(octanoyl) transferase: lipB.
Step 4: [Glycine cleavage system H]-N6-octanoyl-L-lysine => Dihydrolipoylprotein. [Glycine cleavage system H]-N6-octanoyl-L-lysine + [Fe-S] cluster scaffold protein carrying a [4Fe-4S]2+ cluster + 2 S-Adenosyl-L-methionine + 2 Reduced [2Fe-2S] ferredoxin + 8 H+ <=> Dihydrolipoylprotein + [Fe-S] cluster scaffold protein + 2 Hydrogen sulfide + 4 Fe2+ + 2 L-Methionine + 2 5'-Deoxyadenosine + 2 Oxidized [2Fe-2S] ferredoxin (R12424, EC 2.8.1.8). Catalysed by lipoyl synthase: lipA.

Pantothenate biosynthesis, valine/L-aspartate => pantothenate (module M00119, complete in this genome)
Step 1: L-Valine <=> 3-Methyl-2-oxobutanoic acid. Reaction R01214.
Step 2: 3-Methyl-2-oxobutanoic acid => 2-Dehydropantoate. 5,10-Methylenetetrahydrofolate + 3-Methyl-2-oxobutanoic acid + H2O <=> Tetrahydrofolate + 2-Dehydropantoate (R01226, EC 2.1.2.11). Catalysed by 3-methyl-2-oxobutanoate hydroxymethyltransferase: panB (AB3N59_01570).
Step 3: 2-Dehydropantoate => (R)-Pantoate. Reaction R02472.
Step 4: New starting compound: L-Aspartate => beta-Alanine. L-Aspartate <=> beta-Alanine + CO2 (R00489, EC 4.1.1.11). Catalysed by aspartate 1-decarboxylase: panD (AB3N59_07675).
Step 5: (R)-Pantoate + beta-Alanine => Pantothenate. ATP + (R)-Pantoate + beta-Alanine <=> AMP + Diphosphate + Pantothenate (R02473, EC 6.3.2.1). Catalysed by pantoate--beta-alanine ligase: panC (AB3N59_10755).

Biotin biosynthesis, pimeloyl-ACP/CoA => biotin (module M00123, complete in this genome)
Step 1: Pimeloyl-[acyl-carrier protein] => 8-Amino-7-oxononanoate. Reaction R10124.
Step 2: New starting compound: Pimeloyl-CoA => 8-Amino-7-oxononanoate. Reaction R03210.
Step 3: 8-Amino-7-oxononanoate => 7,8-Diaminononanoate. S-Adenosyl-L-methionine + 8-Amino-7-oxononanoate <=> S-Adenosyl-4-methylthio-2-oxobutanoate + 7,8-Diaminononanoate (R03231, EC 2.6.1.62). Catalysed by adenosylmethionine---8-amino-7-oxononanoate aminotransferase: bioA (AB3N59_08890).
Step 4: 7,8-Diaminononanoate => Dethiobiotin. ATP + 7,8-Diaminononanoate + CO2 <=> ADP + Orthophosphate + Dethiobiotin (R03182, EC 6.3.3.3). Catalysed by dethiobiotin synthetase: bioD (AB3N59_08885).
Step 5: Dethiobiotin => Biotin. Dethiobiotin + Sulfur donor + 2 S-Adenosyl-L-methionine + 2 e- + 2 H+ <=> Biotin + 2 L-Methionine + 2 5'-Deoxyadenosine (R01078, EC 2.8.1.6). Catalysed by biotin synthase: bioB (AB3N59_08895).

Pyrimidine ribonucleotide biosynthesis, UMP => UDP/UTP,CDP/CTP (module M00052, partly present)
Step 1: UMP <=> UDP. ATP + UMP <=> ADP + UDP (R00158, EC 2.7.4.22). Catalysed by uridylate kinase: pyrH (AB3N59_12375).
Step 2: UDP <=> UTP. Reaction R00156.
Step 3: UTP => CTP. ATP + UTP + Ammonia <=> ADP + Orthophosphate + CTP (R00571, EC 6.3.4.2). Catalysed by CTP synthase: AB3N59_09480. Alternatively: ATP + UTP + L-Glutamine + H2O <=> ADP + Orthophosphate + CTP + L-Glutamate (R00573, EC 6.3.4.2). Catalysed by CTP synthase: AB3N59_09480.
Step 4: CTP <=> CDP. Reaction R00570.

C1-unit interconversion, prokaryotes (module M00140, partly present)
Step 1: Tetrahydrofolate => 5,10-Methylenetetrahydrofolate. 5,10-Methylenetetrahydrofolate + Glycine + H2O <=> Tetrahydrofolate + L-Serine (R00945, EC 2.1.2.1). Catalysed by glycine hydroxymethyltransferase: glyA (AB3N59_13150).
Step 2: 5,10-Methylenetetrahydrofolate <=> 5,10-Methenyltetrahydrofolate. 5,10-Methylenetetrahydrofolate + NADP+ <=> 5,10-Methenyltetrahydrofolate + NADPH (R01220, EC 1.5.1.5). Catalysed by methylenetetrahydrofolate dehydrogenase (NADP+) / methenyltetrahydrofolate cyclohydrolase: folD (AB3N59_10685).
Step 3: 5,10-Methenyltetrahydrofolate <=> 10-Formyltetrahydrofolate. 5,10-Methenyltetrahydrofolate + H2O <=> 10-Formyltetrahydrofolate + H+ (R01655, EC 3.5.4.9). Catalysed by methylenetetrahydrofolate dehydrogenase (NADP+) / methenyltetrahydrofolate cyclohydrolase: folD.
Step 4: 10-Formyltetrahydrofolate => Tetrahydrofolate. Reaction R00943.

Thiamine biosynthesis, archaea, AIR (+ NAD+) => TMP/TPP (module M00896, partly present)
Step 1: Glycine + NAD+ => ADP-5-ethyl-4-methylthiazole-2-carboxylate. Reaction R12026.
Step 2: ADP-5-ethyl-4-methylthiazole-2-carboxylate => 2-(2-Carboxy-4-methylthiazol-5-yl)ethyl phosphate. Reaction R10711.
Step 3: New starting compound: Aminoimidazole ribotide => 4-Amino-2-methyl-5-(phosphooxymethyl)pyrimidine. Aminoimidazole ribotide + S-Adenosyl-L-methionine <=> 4-Amino-2-methyl-5-(phosphooxymethyl)pyrimidine + 5'-Deoxyadenosine + L-Methionine + Formate + CO (R03472, EC 4.1.99.17). Catalysed by phosphomethylpyrimidine synthase: thiC (AB3N59_04150).
Step 4: 4-Amino-2-methyl-5-(phosphooxymethyl)pyrimidine => 4-Amino-5-hydroxymethyl-2-methylpyrimidine diphosphate. ATP + 4-Amino-2-methyl-5-(phosphooxymethyl)pyrimidine <=> ADP + 4-Amino-5-hydroxymethyl-2-methylpyrimidine diphosphate (R04509, EC 2.7.4.7). Catalysed by hydroxymethylpyrimidine/phosphomethylpyrimidine kinase: thiD (AB3N59_00575).
Step 5: 4-Amino-5-hydroxymethyl-2-methylpyrimidine diphosphate + 2-(2-Carboxy-4-methylthiazol-5-yl)ethyl phosphate => Thiamin monophosphate. Reaction R10712.
Step 6: Thiamin monophosphate => Thiamin diphosphate. ATP + Thiamin monophosphate <=> ADP + Thiamin diphosphate (R00617, EC 2.7.4.16). Catalysed by thiamine-monophosphate kinase: thiL (AB3N59_05340).

Further reactions
* L-Glutamate => L-Glutamyl-tRNA(Glu). tRNA(Glu) + L-Glutamate + ATP <=> L-Glutamyl-tRNA(Glu) + Diphosphate + AMP (R05578, EC 6.1.1.17). Catalysed by glutamyl-tRNA synthetase: gltX (AB3N59_17465).
* 5-Aminolevulinate => Porphobilinogen. 2 5-Aminolevulinate <=> Porphobilinogen + 2 H2O (R00036, EC 4.2.1.24). Catalysed by porphobilinogen synthase: hemB (AB3N59_20120).
* Coproporphyrinogen III => Protoporphyrinogen IX. Coproporphyrinogen III + 2 S-Adenosyl-L-methionine <=> Protoporphyrinogen IX + 2 CO2 + 2 L-Methionine + 2 5'-Deoxyadenosine (R06895, EC 1.3.98.3). Catalysed by oxygen-independent coproporphyrinogen III oxidase: hemN (AB3N59_20095).
* Protoporphyrin => Heme. Protoporphyrin + Fe2+ <=> Heme + 2 H+ (R00310, EC 4.98.1.1). Catalysed by protoporphyrin/coproporphyrin ferrochelatase: hemH (AB3N59_20080).
* 3-Ketoglutaryl-[acp] methyl ester => 3-Hydroxyglutaryl-[acp] methyl ester. 3-Ketoglutaryl-[acp] methyl ester + NADPH + H+ <=> 3-Hydroxyglutaryl-[acp] methyl ester + NADP+ (R10116, EC 1.1.1.100). Catalysed by 3-oxoacyl-[acyl-carrier protein] reductase: AB3N59_15540.
* 3-Ketopimeloyl-[acp] methyl ester => 3-Hydroxypimeloyl-[acp] methyl ester. 3-Ketopimeloyl-[acp] methyl ester + NADPH + H+ <=> 3-Hydroxypimeloyl-[acp] methyl ester + NADP+ (R10120, EC 1.1.1.100). Catalysed by 3-oxoacyl-[acyl-carrier protein] reductase: AB3N59_15540.
* GTP => 2,5-Diamino-6-(5-phospho-D-ribosylamino)pyrimidin-4(3H)-one. GTP + 4 H2O <=> Formate + 2,5-Diamino-6-(5-phospho-D-ribosylamino)pyrimidin-4(3H)-one + 2 Orthophosphate (R00425, EC 3.5.4.25). Catalysed by 3,4-dihydroxy 2-butanone 4-phosphate synthase / GTP cyclohydrolase II: AB3N59_06675.
* D-Ribulose 5-phosphate => L-3,4-Dihydroxybutan-2-one 4-phosphate. D-Ribulose 5-phosphate <=> L-3,4-Dihydroxybutan-2-one 4-phosphate + Formate (R07281, EC 4.1.99.12). Catalysed by 3,4-dihydroxy 2-butanone 4-phosphate synthase / GTP cyclohydrolase II: AB3N59_06675.
* 5-Amino-6-(1-D-ribitylamino)uracil + L-3,4-Dihydroxybutan-2-one 4-phosphate => 6,7-Dimethyl-8-(D-ribityl)lumazine. 5-Amino-6-(1-D-ribitylamino)uracil + L-3,4-Dihydroxybutan-2-one 4-phosphate <=> 6,7-Dimethyl-8-(D-ribityl)lumazine + 2 H2O + Orthophosphate (R04457, EC 2.5.1.78). Catalysed by 6,7-dimethyl-8-ribityllumazine synthase: ribE (AB3N59_14385).
* Dimethylbenzimidazole => N1-(5-Phospho-alpha-D-ribosyl)-5,6-dimethylbenzimidazole. Nicotinate D-ribonucleotide + Dimethylbenzimidazole <=> Nicotinate + N1-(5-Phospho-alpha-D-ribosyl)-5,6-dimethylbenzimidazole + H+ (R04148, EC 2.4.2.21). Catalysed by nicotinate-nucleotide--dimethylbenzimidazole phosphoribosyltransferase: cobT (AB3N59_17515).
* N1-(5-Phospho-alpha-D-ribosyl)-5,6-dimethylbenzimidazole => alpha-Ribazole. N1-(5-Phospho-alpha-D-ribosyl)-5,6-dimethylbenzimidazole + H2O <=> alpha-Ribazole + Orthophosphate (R04594, EC 3.1.3.73). Catalysed by alpha-ribazole phosphatase: cobC (AB3N59_17525).
* Coproporphyrin III => Fe-coproporphyrin III. Fe-coproporphyrin III + 2 H+ <=> Coproporphyrin III + Fe2+ (R11329, EC 4.99.1.9). Catalysed by protoporphyrin/coproporphyrin ferrochelatase: hemH.
* 6-(Hydroxymethyl)-7,8-dihydropterin => Dihydropteroate. 6-(Hydroxymethyl)-7,8-dihydropterin + 4-Aminobenzoate <=> Dihydropteroate + H2O (R03066, EC 2.5.1.15). Catalysed by dihydropteroate synthase: folP (AB3N59_00245).
* 6-Hydroxymethyl-7,8-dihydropterin diphosphate => Dihydropteroate. 6-Hydroxymethyl-7,8-dihydropterin diphosphate + 4-Aminobenzoate <=> Diphosphate + Dihydropteroate (R03067, EC 2.5.1.15). Catalysed by dihydropteroate synthase: folP.
* Pyridoxine phosphate => Pyridoxal phosphate. Pyridoxine phosphate + Oxygen <=> Hydrogen peroxide + Pyridoxal phosphate (R00278, EC 1.4.3.5). Catalysed by pyridoxamine 5'-phosphate oxidase: pdxH (AB3N59_06695).
* Pantetheine 4'-phosphate => Dephospho-CoA. ATP + Pantetheine 4'-phosphate <=> Diphosphate + Dephospho-CoA (R03035, EC 2.7.7.3). Catalysed by pantetheine-phosphate adenylyltransferase: coaD (AB3N59_17370).
* L-Glutamine => Carbamoyl phosphate. 2 ATP + L-Glutamine + HCO3- + H2O <=> 2 ADP + Orthophosphate + L-Glutamate + Carbamoyl phosphate (R00575, EC 6.3.5.5). Catalysed by carbamoyl-phosphate synthase large subunit: carB (AB3N59_13485); carbamoyl-phosphate synthase small subunit: carA (AB3N59_13080).
* Carbamoyl phosphate => N-Carbamoyl-L-aspartate. Carbamoyl phosphate + L-Aspartate <=> Orthophosphate + N-Carbamoyl-L-aspartate (R01397, EC 2.1.3.2). Catalysed by aspartate carbamoyltransferase catalytic subunit: pyrB (AB3N59_12600).
* N-Carbamoyl-L-aspartate => (S)-Dihydroorotate. (S)-Dihydroorotate + H2O <=> N-Carbamoyl-L-aspartate (R01993, EC 3.5.2.3). Catalysed by dihydroorotase: AB3N59_16380.
* Orotate + 5-Phospho-alpha-D-ribose 1-diphosphate => Orotidine 5'-phosphate. Orotidine 5'-phosphate + Diphosphate <=> Orotate + 5-Phospho-alpha-D-ribose 1-diphosphate (R01870, EC 2.4.2.10). Catalysed by orotate phosphoribosyltransferase: pyrE (AB3N59_12080).
* Orotidine 5'-phosphate => UMP. Orotidine 5'-phosphate <=> UMP + CO2 (R00965, EC 4.1.1.23). Catalysed by orotidine-5'-phosphate decarboxylase: pyrF (AB3N59_18425).
* Dehypoxanthine futalosine => Cyclic dehypoxanthine futalosine. Dehypoxanthine futalosine + S-Adenosyl-L-methionine <=> Cyclic dehypoxanthine futalosine + 5'-Deoxyadenosine + L-Methionine (R08588, EC 1.21.98.1). Catalysed by cyclic dehypoxanthinyl futalosine synthase: mqnC (AB3N59_11545).
* Dephospho-CoA => CoA. ATP + Dephospho-CoA <=> ADP + CoA (R00130, EC 2.7.1.24). Catalysed by dephospho-CoA kinase: coaE (AB3N59_04065).
* Precursor Z => Molybdopterin. Precursor Z + 2 Thiocarboxy-[sulfur-carrier protein] <=> Molybdopterin + 2 Sulfur-carrier protein (R09395, EC 2.8.1.12). Catalysed by molybdopterin synthase catalytic subunit: AB3N59_01280.
* 8-Amino-7-(carboxyamino)nonanoate => Dethiobiotin. 8-Amino-7-(carboxyamino)nonanoate + ATP <=> Dethiobiotin + ADP + Orthophosphate (R12934, EC 6.3.3.3). Catalysed by dethiobiotin synthetase: bioD.
* N6-(1,2-Dicarboxyethyl)-AMP => AMP. N6-(1,2-Dicarboxyethyl)-AMP <=> Fumarate + AMP (R01083, EC 4.3.2.2). Catalysed by adenylosuccinate lyase: purB (AB3N59_06090).
* L-Glutamate => gamma-L-Glutamyl-L-cysteine. ATP + L-Glutamate + L-Cysteine <=> ADP + Orthophosphate + gamma-L-Glutamyl-L-cysteine (R00894, EC 6.3.2.2). Catalysed by glutamate---cysteine ligase: gshA (AB3N59_08730).
* 7,8-Dihydroneopterin 3'-triphosphate => 7,8-Dihydroneopterin. 7,8-Dihydroneopterin 3'-triphosphate + 3 H2O <=> 7,8-Dihydroneopterin + 3 Orthophosphate (R04620, EC 3.1.3.1). Catalysed by alkaline phosphatase D: AB3N59_17730.
* Chorismate => 4-Amino-4-deoxychorismate. Chorismate + L-Glutamine <=> 4-Amino-4-deoxychorismate + L-Glutamate (R01716, EC 2.6.1.85). Catalysed by para-aminobenzoate synthetase / 4-amino-4-deoxychorismate lyase: pabB (AB3N59_00475).
* 4-Amino-4-deoxychorismate => 4-Aminobenzoate. 4-Amino-4-deoxychorismate <=> 4-Aminobenzoate + Pyruvate (R05553, EC 4.1.3.38). Catalysed by para-aminobenzoate synthetase / 4-amino-4-deoxychorismate lyase: pabB.
* Heme => Heme O. Heme + H2O + trans,trans-Farnesyl diphosphate <=> Heme O + Diphosphate (R07411, EC 2.5.1.141). Catalysed by heme o synthase: cyoE (AB3N59_17190).
* GTP => 7,8-Dihydroneopterin 3'-triphosphate. GTP + H2O <=> 7,8-Dihydroneopterin 3'-triphosphate + Formate (R00424, EC 3.5.4.16). Catalysed by GTP cyclohydrolase IA: folE (AB3N59_17770).
* 4-Amino-5-hydroxymethyl-2-methylpyrimidine => 4-Amino-2-methyl-5-(phosphooxymethyl)pyrimidine. ATP + 4-Amino-5-hydroxymethyl-2-methylpyrimidine <=> ADP + 4-Amino-2-methyl-5-(phosphooxymethyl)pyrimidine (R03471, EC 2.7.1.49). Catalysed by hydroxymethylpyrimidine/phosphomethylpyrimidine kinase: thiD.
* 5-(2-Hydroxyethyl)-4-methylthiazole => 4-Methyl-5-(2-phosphooxyethyl)thiazole. ATP + 5-(2-Hydroxyethyl)-4-methylthiazole <=> ADP + 4-Methyl-5-(2-phosphooxyethyl)thiazole (R04448, EC 2.7.1.50). Catalysed by hydroxyethylthiazole kinase: thiM (AB3N59_14635).
* Enzyme N6-(dihydrolipoyl)lysine <=> Enzyme N6-(lipoyl)lysine. Enzyme N6-(dihydrolipoyl)lysine + NAD+ <=> Enzyme N6-(lipoyl)lysine + NADH + H+ (R07618, EC 1.8.1.4). Catalysed by dihydrolipoyl dehydrogenase: lpdA (AB3N59_11625), lpdA (AB3N59_13115).
* L-Methionine => S-Adenosyl-L-methionine. Orthophosphate + Diphosphate + S-Adenosyl-L-methionine <=> ATP + L-Methionine + H2O (R00177, EC 2.5.1.6). Catalysed by S-adenosylmethionine synthetase: metK (AB3N59_11280).
* Octanoic acid => [Lipoyl-carrier protein E2]-N6-octanoyl-L-lysine. ATP + Octanoic acid + Lipoyl-carrier protein E2 <=> [Lipoyl-carrier protein E2]-N6-octanoyl-L-lysine + AMP + Diphosphate (R12429, EC 6.3.1.20). Catalysed by lipoate---protein ligase: AB3N59_13145.

Other genes on the map
* folK (AB3N59_01565): 2-amino-4-hydroxy-6-hydroxymethyldihydropteridine diphosphokinase [K00950; EC 2.7.6.3]

Modules complete in this genome
* Adenine ribonucleotide biosynthesis, IMP => ADP,ATP (M00049)
* NAD biosynthesis, aspartate => quinolinate => NAD (M00115)
* Pantothenate biosynthesis, valine/L-aspartate => pantothenate (M00119)
* Coenzyme A biosynthesis, pantothenate => CoA (M00120)
* Biotin biosynthesis, pimeloyl-ACP/CoA => biotin (M00123)
* Lipoic acid biosynthesis, plants and bacteria, octanoyl-ACP => dihydrolipoyl-E2/H (M00881)
